One subsystem of ecoli-GEM (hongzhonglu/AlphaGEM), a genome-scale metabolic model of Escherichia coli str. K-12 substr. MG1655: 138 reactions and 58 genes.
The model file names no subsystems; reactions are grouped by the subsystem or pathway that their identifiers have in BiGG, VMH, KEGG or MetaCyc, so a group may be only a fragment of its pathway.

1. phosphoglucosamine mutase, EC 5.4.2.10
   D-Glucosamine 1-phosphate <=> D-Glucosamine 6-phosphate  (cytoplasm)
   Genes: glmM

2. glutamate racemase, EC 5.1.1.3
   D-Glutamate <=> L-Glutamate  (cytoplasm)
   Genes: murI

3. dTDP-4-amino-4,6-dideoxy-D-glucose transaminase, EC 2.6.1.59
   L-Glutamate + dTDP-4-dehydro-6-deoxy-D-glucose => 2-Oxoglutarate + dTDP-4-amino-4,6-dideoxy-D-galactose  (cytoplasm)
   Genes: wecE

4. dTDP-4-amino-4,6-dideoxy-D-glucose acetyltransferase, EC 2.3.1.210
   Acetyl-CoA + dTDP-4-amino-4,6-dideoxy-D-galactose => H+ + Coenzyme A + dTDP-4-acetamido-4,6-dideoxy-D-galactose  (cytoplasm)
   Genes: rffC

5. dTDP-N-4-acetamido-4,6-dideoxy-D-galactose transferase, EC 2.4.1.325
   dTDP-4-acetamido-4,6-dideoxy-D-galactose + Undecaprenyl-diphospho-N-acetylglucosamine-N-acetylmannosaminuronate => H+ + dTDP + Undecaprenyl-diphospho N-acetylglucosamine-N-acetylmannosaminuronate-N-acetamido-4,6-dideoxy-D-galactose  (cytoplasm)
   Genes: wecF

6. undecaprenyl-diphosphatase
   H2O + Undecaprenyl diphosphate => H+ + Phosphate + Undecaprenyl phosphate  (cytoplasm)
   Genes: ybjG or pgpB or bacA

7. UDP-N-acetylglucosamine:undecaprenylphosphate N-acetylglucosamine -1-phosphate transferase
   UDP-N-acetyl-D-glucosamine + Undecaprenyl phosphate => UMP + Undecaprenyl diphospho N-acetyl-glucosamine  (cytoplasm)
   Genes: wecA

8. undecaprenyl-phosphate glucose phosphotransferase
   UDPglucose + Undecaprenyl phosphate <=> UMP + undecaprenol-diphosphate-glucose  (cytoplasm)
   Genes: wcaJ

9. UDP-N-acetyl-D-mannosaminuronic acid transferase, EC 2.4.1.180
   Undecaprenyl diphospho N-acetyl-glucosamine + UDP-N-acetyl-D-mannosaminouronate => H+ + UDP + Undecaprenyl-diphospho-N-acetylglucosamine-N-acetylmannosaminuronate  (cytoplasm)
   Genes: rffM

10. phospho-N-acetylmuramoyl-pentapeptide-transferase (meso-2,6-diaminopimelate), EC 2.7.8.13
   UDP-N-acetylmuramoyl-L-alanyl-D-glutamyl-meso-2,6-diaminopimeloyl-D-alanyl-D-alanine + Undecaprenyl phosphate => UMP + Undecaprenyl-diphospho-N-acetylmuramoyl-L-alanyl-D-glutamyl-meso-2,6-diaminopimeloyl-D-alanyl-D-alanine  (cytoplasm)
   Genes: mraY

11. UDP-N-acetylglucosamine-N-acetylmuramyl-(pentapeptide)pyrophosphoryl-undecaprenol N-acetylglucosamine transferase, EC 2.4.1.227
   UDP-N-acetyl-D-glucosamine + Undecaprenyl-diphospho-N-acetylmuramoyl-L-alanyl-D-glutamyl-meso-2,6-diaminopimeloyl-D-alanyl-D-alanine => H+ + UDP + Undecaprenyl-diphospho-N-acetylmuramoyl-(N-acetylglucosamine)-L-ala-D-glu-meso-2,6-diaminopimeloyl-D-ala-D-ala  (cytoplasm)
   Genes: murG

12. glucose-1-phosphate thymidylyltransferase, EC 2.7.7.24
   H+ + dTTP + D-Glucose 1-phosphate => Diphosphate + dTDPglucose  (cytoplasm)
   Genes: rfbA or rffH

13. dTDPglucose 4,6-dehydratase
   dTDPglucose => H2O + dTDP-4-dehydro-6-deoxy-D-glucose  (cytoplasm)
   Genes: rffG or rfbB

14. dTDP-4-dehydrorhamnose 3,5-epimerase
   dTDP-4-dehydro-6-deoxy-D-glucose => dTDP-4-dehydro-6-deoxy-L-mannose  (cytoplasm)
   Genes: rfbC

15. dTDP-4-dehydrorhamnose reductase
   H+ + Nicotinamide adenine dinucleotide phosphate - reduced + dTDP-4-dehydro-6-deoxy-L-mannose => dTDP-L-rhamnose + Nicotinamide adenine dinucleotide phosphate  (cytoplasm)
   Genes: rfbD

16. UDPgalactopyranose mutase
   UDPgalactose => UDP-D-galacto-1,4-furanose  (cytoplasm)
   Genes: glf

17. UTP-glucose-1-phosphate uridylyltransferase (irreversible), EC 2.7.7.64, 2.7.7.9
   H+ + UTP + D-Glucose 1-phosphate => Diphosphate + UDPglucose  (cytoplasm)
   Genes: galU

18. UDPglucose 6-dehydrogenase
   H2O + 2 Nicotinamide adenine dinucleotide + UDPglucose => 3 H+ + 2 Nicotinamide adenine dinucleotide - reduced + UDP-D-glucuronate  (cytoplasm)
   Genes: ugd

19. glucosamine-1-phosphate N-acetyltransferase, EC 2.3.1.157, 2.3.1.4
   Acetyl-CoA + D-Glucosamine 1-phosphate => N-Acetyl-D-glucosamine 1-phosphate + H+ + Coenzyme A  (cytoplasm)
   Genes: glmU

20. UDP-N-acetylglucosamine diphosphorylase
   N-Acetyl-D-glucosamine 1-phosphate + H+ + UTP => Diphosphate + UDP-N-acetyl-D-glucosamine  (cytoplasm)
   Genes: glmU

21. UDP-N-acetylglucosamine 1-carboxyvinyltransferase
   UDP-N-acetyl-D-glucosamine + Phosphoenolpyruvate => Phosphate + UDP-N-acetyl-3-O-(1-carboxyvinyl)-D-glucosamine  (cytoplasm)
   Genes: murA

22. UDP-N-acetylenolpyruvoylglucosamine reductase
   H+ + Nicotinamide adenine dinucleotide phosphate - reduced + UDP-N-acetyl-3-O-(1-carboxyvinyl)-D-glucosamine => Nicotinamide adenine dinucleotide phosphate + UDP-N-acetylmuramate  (cytoplasm)
   Genes: murB

23. UDP-N-acetylmuramoyl-L-alanine synthetase
   ATP + L-Alanine + UDP-N-acetylmuramate => H+ + Phosphate + ADP + UDP-N-acetylmuramoyl-L-alanine  (cytoplasm)
   Genes: murC

24. UDP-N-acetylmuramoyl-L-alanyl-D-glutamate synthetase, EC 6.3.2.9
   D-Glutamate + ATP + UDP-N-acetylmuramoyl-L-alanine => H+ + Phosphate + ADP + UDP-N-acetylmuramoyl-L-alanyl-D-glutamate  (cytoplasm)
   Genes: murD

25. UDP-N-acetylmuramoyl-L-alanyl-D-glutamyl-meso-2,6-diaminopimelate synthetase, EC 6.3.2.13
   ATP + meso-2,6-Diaminoheptanedioate + UDP-N-acetylmuramoyl-L-alanyl-D-glutamate => H+ + Phosphate + ADP + UDP-N-acetylmuramoyl-L-alanyl-D-gamma-glutamyl-meso-2,6-diaminopimelate  (cytoplasm)
   Genes: murE

26. UDP-N-acetylmuramoyl-L-alanyl-D-glutamyl-meso-2,6-diaminopimeloyl-D-alanyl-D-alanine synthetase
   ATP + D-Alanyl-D-alanine + UDP-N-acetylmuramoyl-L-alanyl-D-gamma-glutamyl-meso-2,6-diaminopimelate => H+ + Phosphate + ADP + UDP-N-acetylmuramoyl-L-alanyl-D-glutamyl-meso-2,6-diaminopimeloyl-D-alanyl-D-alanine  (cytoplasm)
   Genes: murF

27. UDP-N-acetylglucosamine 2-epimerase
   UDP-N-acetyl-D-glucosamine <=> UDP-N-acetyl-D-mannosamine  (cytoplasm)
   Genes: wecB

28. UDP-N-acetyl-D-mannosamine oxidoreductase
   H2O + 2 Nicotinamide adenine dinucleotide + UDP-N-acetyl-D-mannosamine => 3 H+ + 2 Nicotinamide adenine dinucleotide - reduced + UDP-N-acetyl-D-mannosaminouronate  (cytoplasm)
   Genes: wecC

29. poly-?-1,6-N-acetyl-D-glucosamine synthase
   UDP + poly-?-1,6-N-acetyl-D-glucosamine <=> UDP-N-acetyl-D-glucosamine  (cytoplasm)
   Genes: pgaD and pgaC

30. glutamine-fructose-6-phosphate transaminase, EC 2.6.1.16
   L-Glutamine + D-Fructose 6-phosphate => L-Glutamate + D-Glucosamine 6-phosphate  (cytoplasm)
   Genes: glmS

31. Ethanolamine ammonia-lyase, EC 4.3.1.7
   Ethanolamine => Acetaldehyde + Ammonium  (cytoplasm)
   Genes: eutB and eutC

32. myo-inositol 1-phosphatase, EC 3.1.3.25
   H2O + 1D-myo-Inositol 1-phosphate => myo-Inositol + Phosphate  (cytoplasm)
   Genes: suhB

33. fatty-acid-CoA ligase (hexadecanoate transport via vectoral Co-A coupling)
   H+ [peroxisome] + ATP [cytoplasm] + Coenzyme A [cytoplasm] + Hexadecanoate (n-C16:0) [peroxisome] => H+ [cytoplasm] + Diphosphate [cytoplasm] + AMP [cytoplasm] + Palmitoyl-CoA (n-C16:0CoA) [cytoplasm]
   Genes: fadK or fadD

34. fatty-acid-CoA thioesterase (hexadecanoate), EC 3.1.2.2, 3.1.2.22
   H2O + Palmitoyl-CoA (n-C16:0CoA) => H+ + Coenzyme A + Hexadecanoate (n-C16:0)  (cytoplasm)
   Genes: tesB

35. acyl-[acyl-carrier-protein] synthetase  (n-C16:0), EC 6.2.1.20
   acyl carrier protein + ATP + Hexadecanoate (n-C16:0) => Diphosphate + AMP + Palmitoyl-ACP (n-C16:0ACP)  (cytoplasm)
   Genes: acpP and aas

36. 3-oxoacyl-[acyl-carrier-protein] synthase (n-C18:0), EC 2.3.1.41
   H+ + Malonyl-[acyl-carrier protein] + Palmitoyl-ACP (n-C16:0ACP) => 3-Oxooctadecanoyl-[acyl-carrier protein] + acyl carrier protein + CO2  (cytoplasm)
   Genes: fabF or fabB

37. 3-oxoacyl-[acyl-carrier-protein] reductase (n-C18:0), EC 1.1.1.100
   3-Oxooctadecanoyl-[acyl-carrier protein] + H+ + Nicotinamide adenine dinucleotide phosphate - reduced <=> (R)-3-Hydroxyoctadecanoyl-[acyl-carrier protein] + Nicotinamide adenine dinucleotide phosphate  (cytoplasm)
   Genes: fabG

38. 3-hydroxyacyl-[acyl-carrier-protein] dehydratase (n-C18:0), EC 2.3.1.-, 4.2.1.-, 4.2.1.61
   (R)-3-Hydroxyoctadecanoyl-[acyl-carrier protein] => H2O + trans-octadec-2-enoyl-[acyl-carrier protein]  (cytoplasm)
   Genes: fabA or fabZ

39. enoyl-[acyl-carrier-protein] reductase (NADH) (n-C18:0), EC 1.3.1.9
   H+ + Nicotinamide adenine dinucleotide - reduced + trans-octadec-2-enoyl-[acyl-carrier protein] => Nicotinamide adenine dinucleotide + Octadecanoyl-ACP (n-C18:0ACP)  (cytoplasm)
   Genes: fabI

40. enoyl-[acyl-carrier-protein] reductase (NADPH) (n-C18:0), EC 1.3.1.10
   H+ + Nicotinamide adenine dinucleotide phosphate - reduced + trans-octadec-2-enoyl-[acyl-carrier protein] => Nicotinamide adenine dinucleotide phosphate + Octadecanoyl-ACP (n-C18:0ACP)  (cytoplasm)
   Genes: fabI

41. acyl-[acyl-carrier-protein] synthetase (n-C14:0), EC 6.2.1.20
   acyl carrier protein + ATP + tetradecanoate (n-C14:0) => Diphosphate + AMP + Myristoyl-ACP (n-C14:0ACP)  (cytoplasm)
   Genes: acpP and aas

42. 3-oxoacyl-[acyl-carrier-protein] synthase (n-C16:0), EC 2.3.1.86
   H+ + Malonyl-[acyl-carrier protein] + Myristoyl-ACP (n-C14:0ACP) => 3-Oxohexadecanoyl-[acyl-carrier protein] + acyl carrier protein + CO2  (cytoplasm)
   Genes: fabB or fabF

43. 3-oxoacyl-[acyl-carrier-protein] reductase (n-C16:0), EC 1.1.1.100, 2.3.1.-, 2.3.1.85
   3-Oxohexadecanoyl-[acyl-carrier protein] + H+ + Nicotinamide adenine dinucleotide phosphate - reduced <=> R-3-hydroxypalmitoyl-[acyl-carrier protein] + Nicotinamide adenine dinucleotide phosphate  (cytoplasm)
   Genes: fabG

44. 3-hydroxyacyl-[acyl-carrier-protein] dehydratase (n-C16:0), EC 2.3.1.-, 2.3.1.85, 2.3.1.86
   R-3-hydroxypalmitoyl-[acyl-carrier protein] => H2O + trans-Hexadec-2-enoyl-[acyl-carrier protein]  (cytoplasm)
   Genes: fabA or fabZ

45. enoyl-[acyl-carrier-protein] reductase (NADPH) (n-C16:0), EC 1.3.1.10
   H+ + Nicotinamide adenine dinucleotide phosphate - reduced + trans-Hexadec-2-enoyl-[acyl-carrier protein] => Nicotinamide adenine dinucleotide phosphate + Palmitoyl-ACP (n-C16:0ACP)  (cytoplasm)
   Genes: fabI

46. fatty-acyl-ACP hydrolase, EC 3.1.2.14
   H2O + Palmitoyl-ACP (n-C16:0ACP) => acyl carrier protein + H+ + Hexadecanoate (n-C16:0)  (cytoplasm)
   Genes: acpH

47. acyl-[acyl-carrier-protein] synthetase  (n-C14:1), EC 6.2.1.20
   acyl carrier protein + ATP + tetradecenoate (n-C14:1) => Diphosphate + AMP + cis-tetradec-7-enoyl-[acyl-carrier protein] (n-C14:1)  (cytoplasm)
   Genes: acpP and aas

48. 3-oxoacyl-[acyl-carrier-protein] synthase (n-C16:1), EC 2.3.1.41
   H+ + Malonyl-[acyl-carrier protein] + cis-tetradec-7-enoyl-[acyl-carrier protein] (n-C14:1) => 3-oxo-cis-palm-9-eoyl-[acyl-carrier protein] + acyl carrier protein + CO2  (cytoplasm)
   Genes: fabB

49. 3-oxoacyl-[acyl-carrier-protein] reductase (n-C16:1), EC 1.1.1.100
   3-oxo-cis-palm-9-eoyl-[acyl-carrier protein] + H+ + Nicotinamide adenine dinucleotide phosphate - reduced => (R)-3-hydroxy-cis-palm-9-eoyl-[acyl-carrier protein] + Nicotinamide adenine dinucleotide phosphate  (cytoplasm)
   Genes: fabG

50. 3-hydroxyacyl-[acyl-carrier-protein] dehydratase (n-C16:1), EC 4.2.1.61
   (R)-3-hydroxy-cis-palm-9-eoyl-[acyl-carrier protein] => H2O + trans-3-cis-9-palmitoleoyl-[acyl-carrier protein]  (cytoplasm)
   Genes: fabA or fabZ

51. enoyl-[acyl-carrier-protein] reductase (NADH) (n-C16:1), EC 1.3.1.9
   H+ + Nicotinamide adenine dinucleotide - reduced + trans-3-cis-9-palmitoleoyl-[acyl-carrier protein] => Nicotinamide adenine dinucleotide + cis-hexadec-9-enoyl-[acyl-carrier protein] (n-C16:1)  (cytoplasm)
   Genes: fabI

52. 3-oxoacyl-[acyl-carrier-protein] synthase (n-C18:1), EC 2.3.1.179
   H+ + cis-hexadec-9-enoyl-[acyl-carrier protein] (n-C16:1) + Malonyl-[acyl-carrier protein] => 3-oxo-cis-vacc-11-enoyl-[acyl-carrier protein] + acyl carrier protein + CO2  (cytoplasm)
   Genes: fabF

53. 3-oxoacyl-[acyl-carrier-protein] reductase (n-C18:1), EC 1.1.1.100
   3-oxo-cis-vacc-11-enoyl-[acyl-carrier protein] + H+ + Nicotinamide adenine dinucleotide phosphate - reduced => (R)-3-hydroxy-cis-vacc-11-enoyl-[acyl-carrier protein] + Nicotinamide adenine dinucleotide phosphate  (cytoplasm)
   Genes: fabG

54. 3-hydroxyacyl-[acyl-carrier-protein] dehydratase (n-C18:1), EC 4.2.1.61
   (R)-3-hydroxy-cis-vacc-11-enoyl-[acyl-carrier protein] => H2O + trans-3-cis-11-vacceoyl-[acyl-carrier protein]  (cytoplasm)
   Genes: fabA or fabZ

55. enoyl-[acyl-carrier-protein] reductase (NADH) (n-C18:1), EC 1.3.1.9
   H+ + Nicotinamide adenine dinucleotide - reduced + trans-3-cis-11-vacceoyl-[acyl-carrier protein] => Nicotinamide adenine dinucleotide + cis-octadec-11-enoyl-[acyl-carrier protein] (n-C18:1)  (cytoplasm)
   Genes: fabI

56. enoyl-[acyl-carrier-protein] reductase (NADPH) (n-C18:1), EC 1.3.1.10
   H+ + Nicotinamide adenine dinucleotide phosphate - reduced + trans-3-cis-11-vacceoyl-[acyl-carrier protein] => Nicotinamide adenine dinucleotide phosphate + cis-octadec-11-enoyl-[acyl-carrier protein] (n-C18:1)  (cytoplasm)
   Genes: fabI

57. acyl-[acyl-carrier-protein] synthetase  (n-C16:1)
   acyl carrier protein + ATP + Hexadecenoate (n-C16:1) => Diphosphate + AMP + cis-hexadec-9-enoyl-[acyl-carrier protein] (n-C16:1)  (cytoplasm)
   Genes: aas and acpP

58. fatty-acyl-ACP hydrolase, EC 3.1.2.14
   H2O + cis-hexadec-9-enoyl-[acyl-carrier protein] (n-C16:1) => acyl carrier protein + H+ + Hexadecenoate (n-C16:1)  (cytoplasm)
   Genes: acpH

59. acyl-[acyl-carrier-protein] synthetase  (n-C18:1)
   acyl carrier protein + ATP + octadecenoate (n-C18:1) => Diphosphate + AMP + cis-octadec-11-enoyl-[acyl-carrier protein] (n-C18:1)  (cytoplasm)
   Genes: acpP and aas

60. acyl-[acyl-carrier-protein] synthetase  (n-C18:0), EC 6.2.1.20
   acyl carrier protein + octadecanoate (n-C18:0) + ATP => Diphosphate + AMP + Octadecanoyl-ACP (n-C18:0ACP)  (cytoplasm)
   Genes: acpP and aas

61. acyl-[acyl-carrier-protein] synthetase  (n-C12:0), EC 6.2.1.
   acyl carrier protein + Dodecanoate (n-C12:0) + ATP => Diphosphate + AMP + Dodecanoyl-ACP (n-C12:0ACP)  (cytoplasm)
   Genes: acpP and aas

62. 3-oxoacyl-[acyl-carrier-protein] synthase (n-C14:0), EC 2.3.1.86
   H+ + Dodecanoyl-ACP (n-C12:0ACP) + Malonyl-[acyl-carrier protein] => 3-Oxotetradecanoyl-[acyl-carrier protein] + acyl carrier protein + CO2  (cytoplasm)
   Genes: fabB or fabF

63. 3-oxoacyl-[acyl-carrier-protein] reductase (n-C14:0), EC 1.1.1.100, 2.3.1.-, 2.3.1.85
   3-Oxotetradecanoyl-[acyl-carrier protein] + H+ + Nicotinamide adenine dinucleotide phosphate - reduced <=> (R)-3-Hydroxytetradecanoyl-[acyl-carrier protein] + Nicotinamide adenine dinucleotide phosphate  (cytoplasm)
   Genes: fabG

64. 3-hydroxyacyl-[acyl-carrier-protein] dehydratase (n-C14:0), EC 2.3.1.-, 2.3.1.85, 2.3.1.86
   (R)-3-Hydroxytetradecanoyl-[acyl-carrier protein] => H2O + trans-Tetradec-2-enoyl-[acyl-carrier protein]  (cytoplasm)
   Genes: fabA or fabZ

65. enoyl-[acyl-carrier-protein] reductase (NADH) (n-C14:0), EC 2.3.1.-
   H+ + Nicotinamide adenine dinucleotide - reduced + trans-Tetradec-2-enoyl-[acyl-carrier protein] => Nicotinamide adenine dinucleotide + Myristoyl-ACP (n-C14:0ACP)  (cytoplasm)
   Genes: fabI

66. fatty-acyl-ACP hydrolase, EC 3.1.2.14
   H2O + Myristoyl-ACP (n-C14:0ACP) => acyl carrier protein + H+ + tetradecanoate (n-C14:0)  (cytoplasm)
   Genes: acpH

67. acyl-[acyl-carrier-protein] synthetase  (n-C10:0), EC 6.2.1.20
   acyl carrier protein + Decanoate (n-C10:0) + ATP => Diphosphate + AMP + Decanoyl-ACP (n-C10:0ACP)  (cytoplasm)
   Genes: acpP and aas

68. 3-oxoacyl-[acyl-carrier-protein] synthase (n-C12:0), EC 2.3.1.86
   H+ + Decanoyl-ACP (n-C10:0ACP) + Malonyl-[acyl-carrier protein] => 3-Oxododecanoyl-[acyl-carrier protein] + acyl carrier protein + CO2  (cytoplasm)
   Genes: fabF or fabB

69. 3-oxoacyl-[acyl-carrier-protein] reductase (n-C12:0), EC 1.1.1.100, 2.3.1.-, 2.3.1.85
   3-Oxododecanoyl-[acyl-carrier protein] + H+ + Nicotinamide adenine dinucleotide phosphate - reduced <=> (R)-3-Hydroxydodecanoyl-[acyl-carrier protein] + Nicotinamide adenine dinucleotide phosphate  (cytoplasm)
   Genes: fabG

70. 3-hydroxyacyl-[acyl-carrier-protein] dehydratase (n-C12:0), EC 2.3.1.-, 2.3.1.85, 2.3.1.86
   (R)-3-Hydroxydodecanoyl-[acyl-carrier protein] => H2O + trans-Dodec-2-enoyl-[acyl-carrier protein]  (cytoplasm)
   Genes: fabZ or fabA

71. enoyl-[acyl-carrier-protein] reductase (NADPH) (n-C12:0), EC 2.3.1.86
   H+ + Nicotinamide adenine dinucleotide phosphate - reduced + trans-Dodec-2-enoyl-[acyl-carrier protein] => Nicotinamide adenine dinucleotide phosphate + Dodecanoyl-ACP (n-C12:0ACP)  (cytoplasm)
   Genes: fabI

72. fatty-acyl-ACP hydrolase, EC 3.1.2.21
   H2O + Dodecanoyl-ACP (n-C12:0ACP) => acyl carrier protein + Dodecanoate (n-C12:0) + H+  (cytoplasm)
   Genes: acpH

73. acyl-[acyl-carrier-protein] synthetase  (n-C8:0), EC 6.2.1.
   acyl carrier protein + octanoate (n-C8:0) + ATP => Diphosphate + AMP + Octanoyl-ACP (n-C8:0ACP)  (cytoplasm)
   Genes: acpP and aas

74. 3-oxoacyl-[acyl-carrier-protein] synthase (n-C10:0), EC 2.3.1.86
   H+ + Malonyl-[acyl-carrier protein] + Octanoyl-ACP (n-C8:0ACP) => 3-Oxodecanoyl-[acyl-carrier protein] + acyl carrier protein + CO2  (cytoplasm)
   Genes: fabB or fabF

75. 3-oxoacyl-[acyl-carrier-protein] reductase (n-C10:0), EC 1.1.1.100, 2.3.1.-, 2.3.1.85
   3-Oxodecanoyl-[acyl-carrier protein] + H+ + Nicotinamide adenine dinucleotide phosphate - reduced <=> (R)-3-Hydroxydecanoyl-[acyl-carrier protein] + Nicotinamide adenine dinucleotide phosphate  (cytoplasm)
   Genes: fabG

76. 3-hydroxyacyl-[acyl-carrier-protein] dehydratase (n-C10:0), EC 2.3.1.-, 2.3.1.85, 2.3.1.86
   (R)-3-Hydroxydecanoyl-[acyl-carrier protein] => H2O + trans-Dec-2-enoyl-[acyl-carrier protein]  (cytoplasm)
   Genes: fabA or fabZ

77. trans-2-decenoyl-ACP isomerase
   trans-Dec-2-enoyl-[acyl-carrier protein] <=> cis-dec-3-enoyl-[acyl-carrier protein] (n-C10:1)  (cytoplasm)
   Genes: fabA

78. 3-oxoacyl-[acyl-carrier-protein] synthase (n-C12:1), EC 2.3.1.41
   cis-dec-3-enoyl-[acyl-carrier protein] (n-C10:1) + H+ + Malonyl-[acyl-carrier protein] => 3-oxo-cis-dodec-5-enoyl-[acyl-carrier protein] + acyl carrier protein + CO2  (cytoplasm)
   Genes: fabB

79. 3-oxoacyl-[acyl-carrier-protein] reductase (n-C12:1), EC 1.1.1.100
   3-oxo-cis-dodec-5-enoyl-[acyl-carrier protein] + H+ + Nicotinamide adenine dinucleotide phosphate - reduced => (R)-3-hydroxy-cis-dodec-5-enoyl-[acyl-carrier protein] + Nicotinamide adenine dinucleotide phosphate  (cytoplasm)
   Genes: fabG

80. 3-hydroxyacyl-[acyl-carrier-protein] dehydratase (n-C12:1), EC 4.2.1.61
   (R)-3-hydroxy-cis-dodec-5-enoyl-[acyl-carrier protein] => H2O + trans-3-cis-5-dodecenoyl-[acyl-carrier protein]  (cytoplasm)
   Genes: fabA or fabZ

81. enoyl-[acyl-carrier-protein] reductase (NADPH) (n-C12:1), EC 1.3.1.10
   H+ + Nicotinamide adenine dinucleotide phosphate - reduced + trans-3-cis-5-dodecenoyl-[acyl-carrier protein] => cis-dodec-5-enoyl-[acyl-carrier protein] (n-C12:1) + Nicotinamide adenine dinucleotide phosphate  (cytoplasm)
   Genes: fabI

82. 3-oxoacyl-[acyl-carrier-protein] synthase (n-C14:1), EC 2.3.1.41
   cis-dodec-5-enoyl-[acyl-carrier protein] (n-C12:1) + H+ + Malonyl-[acyl-carrier protein] => 3-oxo-cis-myristol-7-eoyl-[acyl-carrier protein] + acyl carrier protein + CO2  (cytoplasm)
   Genes: fabB

83. 3-oxoacyl-[acyl-carrier-protein] reductase (n-C14:1), EC 1.1.1.100
   3-oxo-cis-myristol-7-eoyl-[acyl-carrier protein] + H+ + Nicotinamide adenine dinucleotide phosphate - reduced => (R)-3-hydroxy-cis-myristol-7-eoyl-[acyl-carrier protein] + Nicotinamide adenine dinucleotide phosphate  (cytoplasm)
   Genes: fabG

84. 3-hydroxyacyl-[acyl-carrier-protein] dehydratase (n-C14:1), EC 4.2.1.61
   (R)-3-hydroxy-cis-myristol-7-eoyl-[acyl-carrier protein] => H2O + trans-3-cis-7-myristoleoyl-[acyl-carrier protein]  (cytoplasm)
   Genes: fabA or fabZ

85. enoyl-[acyl-carrier-protein] reductase (NADPH) (n-C14:1), EC 1.3.1.10
   H+ + Nicotinamide adenine dinucleotide phosphate - reduced + trans-3-cis-7-myristoleoyl-[acyl-carrier protein] => Nicotinamide adenine dinucleotide phosphate + cis-tetradec-7-enoyl-[acyl-carrier protein] (n-C14:1)  (cytoplasm)
   Genes: fabI

86. fatty-acyl-ACP hydrolase, EC 3.1.2.14
   H2O + cis-tetradec-7-enoyl-[acyl-carrier protein] (n-C14:1) => acyl carrier protein + H+ + tetradecenoate (n-C14:1)  (cytoplasm)
   Genes: acpH

87. enoyl-[acyl-carrier-protein] reductase (NADH) (n-C14:1), EC 1.3.1.9
   H+ + Nicotinamide adenine dinucleotide - reduced + trans-3-cis-7-myristoleoyl-[acyl-carrier protein] => Nicotinamide adenine dinucleotide + cis-tetradec-7-enoyl-[acyl-carrier protein] (n-C14:1)  (cytoplasm)
   Genes: fabI

88. enoyl-[acyl-carrier-protein] reductase (NADH) (n-C12:1), EC 1.3.1.9
   H+ + Nicotinamide adenine dinucleotide - reduced + trans-3-cis-5-dodecenoyl-[acyl-carrier protein] => cis-dodec-5-enoyl-[acyl-carrier protein] (n-C12:1) + Nicotinamide adenine dinucleotide  (cytoplasm)
   Genes: fabI

89. enoyl-[acyl-carrier-protein] reductase (NADPH) (n-C10:0), EC 2.3.1.86
   H+ + Nicotinamide adenine dinucleotide phosphate - reduced + trans-Dec-2-enoyl-[acyl-carrier protein] => Nicotinamide adenine dinucleotide phosphate + Decanoyl-ACP (n-C10:0ACP)  (cytoplasm)
   Genes: fabI

90. fatty-acyl-ACP hydrolase, EC 3.1.2.21
   H2O + Decanoyl-ACP (n-C10:0ACP) => acyl carrier protein + H+ + Decanoate (n-C10:0)  (cytoplasm)
   Genes: acpH

91. enoyl-[acyl-carrier-protein] reductase (NADH) (n-C10:0), EC 2.3.1.-
   H+ + Nicotinamide adenine dinucleotide - reduced + trans-Dec-2-enoyl-[acyl-carrier protein] => Nicotinamide adenine dinucleotide + Decanoyl-ACP (n-C10:0ACP)  (cytoplasm)
   Genes: fabI

92. fatty-acyl-ACP hydrolase, EC 3.1.2.21
   H2O + Octanoyl-ACP (n-C8:0ACP) => acyl carrier protein + H+ + octanoate (n-C8:0)  (cytoplasm)
   Genes: acpH

93. enoyl-[acyl-carrier-protein] reductase (NADH) (n-C12:0), EC 2.3.1.-
   H+ + Nicotinamide adenine dinucleotide - reduced + trans-Dodec-2-enoyl-[acyl-carrier protein] => Nicotinamide adenine dinucleotide + Dodecanoyl-ACP (n-C12:0ACP)  (cytoplasm)
   Genes: fabI

94. enoyl-[acyl-carrier-protein] reductase (NADPH) (n-C14:0), EC 2.3.1.86
   H+ + Nicotinamide adenine dinucleotide phosphate - reduced + trans-Tetradec-2-enoyl-[acyl-carrier protein] => Nicotinamide adenine dinucleotide phosphate + Myristoyl-ACP (n-C14:0ACP)  (cytoplasm)
   Genes: fabI

95. enoyl-[acyl-carrier-protein] reductase (NADPH) (n-C16:1), EC 1.3.1.10
   H+ + Nicotinamide adenine dinucleotide phosphate - reduced + trans-3-cis-9-palmitoleoyl-[acyl-carrier protein] => Nicotinamide adenine dinucleotide phosphate + cis-hexadec-9-enoyl-[acyl-carrier protein] (n-C16:1)  (cytoplasm)
   Genes: fabI

96. enoyl-[acyl-carrier-protein] reductase (NADH) (n-C16:0), EC 1.3.1.9
   H+ + Nicotinamide adenine dinucleotide - reduced + trans-Hexadec-2-enoyl-[acyl-carrier protein] => Nicotinamide adenine dinucleotide + Palmitoyl-ACP (n-C16:0ACP)  (cytoplasm)
   Genes: fabI

97. fatty-acid-CoA ligase (octadecanoate transport via vectoral Co-A coupling)
   H+ [peroxisome] + octadecanoate (n-C18:0) [peroxisome] + ATP [cytoplasm] + Coenzyme A [cytoplasm] => H+ [cytoplasm] + Diphosphate [cytoplasm] + AMP [cytoplasm] + Stearoyl-CoA (n-C18:0CoA) [cytoplasm]
   Genes: fadK or fadD

98. fatty-acid-CoA thioesterase (octadecanoate), EC 3.1.2.2
   H2O + Stearoyl-CoA (n-C18:0CoA) => H+ + octadecanoate (n-C18:0) + Coenzyme A  (cytoplasm)
   Genes: tesB

99. undecaprenyl-diphosphatase (periplasm)
   H2O + Undecaprenyl diphosphate => H+ + Phosphate + Undecaprenyl phosphate  (peroxisome)
   Genes: pgpB or bacA or ybjG

100. fatty-acid-CoA ligase (octanoate transport via vectoral Co-A coupling)
   H+ [peroxisome] + octanoate (n-C8:0) [peroxisome] + ATP [cytoplasm] + Coenzyme A [cytoplasm] => H+ [cytoplasm] + Diphosphate [cytoplasm] + AMP [cytoplasm] + Octanoyl-CoA (n-C8:0CoA) [cytoplasm]
   Genes: fadD or fadK

101. fatty-acid-CoA thioesterase (octanoate)
   H2O + Octanoyl-CoA (n-C8:0CoA) => H+ + octanoate (n-C8:0) + Coenzyme A  (cytoplasm)
   Genes: tesB

102. fatty-acid-CoA ligase (hexanoate transport via vectoral Co-A coupling)
   Hexanoate (n-C6:0) [peroxisome] + H+ [peroxisome] + ATP [cytoplasm] + Coenzyme A [cytoplasm] => H+ [cytoplasm] + Diphosphate [cytoplasm] + AMP [cytoplasm] + Hexanoyl-CoA (n-C6:0CoA) [cytoplasm]
   Genes: fadD or fadK

103. fatty-acid-CoA thioesterase (hexanoate)
   H2O + Hexanoyl-CoA (n-C6:0CoA) => Hexanoate (n-C6:0) + H+ + Coenzyme A  (cytoplasm)
   Genes: tesB

104. fatty-acid-CoA ligase (decanoate transport via vectoral Co-A coupling)
   H+ [peroxisome] + Decanoate (n-C10:0) [peroxisome] + ATP [cytoplasm] + Coenzyme A [cytoplasm] => H+ [cytoplasm] + Diphosphate [cytoplasm] + AMP [cytoplasm] + Decanoyl-CoA (n-C10:0CoA) [cytoplasm]
   Genes: fadD or fadK

105. fatty-acid-CoA thioesterase (decanoate), EC 3.1.2.2
   H2O + Decanoyl-CoA (n-C10:0CoA) => H+ + Decanoate (n-C10:0) + Coenzyme A  (cytoplasm)
   Genes: tesB

106. fatty-acid-CoA ligase (dodecanoate transport via vectoral Co-A coupling)
   Dodecanoate (n-C12:0) [peroxisome] + H+ [peroxisome] + ATP [cytoplasm] + Coenzyme A [cytoplasm] => H+ [cytoplasm] + Diphosphate [cytoplasm] + AMP [cytoplasm] + Dodecanoyl-CoA (n-C12:0CoA) [cytoplasm]
   Genes: fadK or fadD

107. fatty-acid-CoA thioesterase (dodecanoate), EC 3.1.2.2
   H2O + Dodecanoyl-CoA (n-C12:0CoA) => Dodecanoate (n-C12:0) + H+ + Coenzyme A  (cytoplasm)
   Genes: tesB

108. fatty-acid-CoA ligase (tetradecanoate transport via vectoral Co-A coupling)
   H+ [peroxisome] + ATP [cytoplasm] + tetradecanoate (n-C14:0) [peroxisome] + Coenzyme A [cytoplasm] => H+ [cytoplasm] + Diphosphate [cytoplasm] + AMP [cytoplasm] + Tetradecanoyl-CoA (n-C14:0CoA) [cytoplasm]
   Genes: fadK or fadD

109. fatty-acid-CoA thioesterase (tetradecanoate), EC 3.1.2.2
   H2O + Tetradecanoyl-CoA (n-C14:0CoA) => H+ + tetradecanoate (n-C14:0) + Coenzyme A  (cytoplasm)
   Genes: tesB

110. D-alanine-D-alanine ligase (reversible), EC 6.3.2.4
   ATP + 2 D-Alanine <=> H+ + Phosphate + ADP + D-Alanyl-D-alanine  (cytoplasm)
   Genes: ddlA or ddlB

111. fatty-acid-CoA ligase (octadecenoate transport via vectoral Co-A coupling)
   H+ [peroxisome] + ATP [cytoplasm] + octadecenoate (n-C18:1) [peroxisome] + Coenzyme A [cytoplasm] => H+ [cytoplasm] + Diphosphate [cytoplasm] + AMP [cytoplasm] + Octadecenoyl-CoA (n-C18:1CoA) [cytoplasm]
   Genes: fadD or fadK

112. fatty-acid-CoA thioesterase (octadecenoate)
   H2O + Octadecenoyl-CoA (n-C18:1CoA) => H+ + octadecenoate (n-C18:1) + Coenzyme A  (cytoplasm)
   Genes: tesB

113. fatty-acid-CoA ligase (tetradecenoate transport via vectoral Co-A coupling)
   H+ [peroxisome] + ATP [cytoplasm] + tetradecenoate (n-C14:1) [peroxisome] + Coenzyme A [cytoplasm] => H+ [cytoplasm] + Diphosphate [cytoplasm] + AMP [cytoplasm] + Tetradecenoyl-CoA (n-C14:1CoA) [cytoplasm]
   Genes: fadK or fadD

114. fatty-acid-CoA thioesterase (tetradecenoate)
   H2O + Tetradecenoyl-CoA (n-C14:1CoA) => H+ + tetradecenoate (n-C14:1) + Coenzyme A  (cytoplasm)
   Genes: tesB

115. fatty-acid-CoA ligase (hexadecenoate transport via vectoral Co-A coupling)
   H+ [peroxisome] + ATP [cytoplasm] + Hexadecenoate (n-C16:1) [peroxisome] + Coenzyme A [cytoplasm] => H+ [cytoplasm] + Diphosphate [cytoplasm] + AMP [cytoplasm] + Hexadecenoyl-CoA (n-C16:1CoA) [cytoplasm]
   Genes: fadD or fadK

116. fatty-acid-CoA thioesterase (hexadecenoate)
   H2O + Hexadecenoyl-CoA (n-C16:1CoA) => H+ + Hexadecenoate (n-C16:1) + Coenzyme A  (cytoplasm)
   Genes: tesB

117. 3-oxoacyl-[acyl-carrier-protein] reductase (n-C4:0), EC 1.1.1.100
   Acetoacetyl-ACP + H+ + Nicotinamide adenine dinucleotide phosphate - reduced <=> (3R)-3-Hydroxyacyl-[acyl-carrier protein] + Nicotinamide adenine dinucleotide phosphate  (cytoplasm)
   Genes: fabG

118. 3-hydroxyacyl-[acyl-carrier-protein] dehydratase (n-C4:0), EC 4.2.1.58
   (3R)-3-Hydroxyacyl-[acyl-carrier protein] => But-2-enoyl-[acyl-carrier protein] + H2O  (cytoplasm)
   Genes: fabA or fabZ

119. enoyl-[acyl-carrier-protein] reductase (NADPH) (n-C4:0), EC 2.3.1.86
   But-2-enoyl-[acyl-carrier protein] + H+ + Nicotinamide adenine dinucleotide phosphate - reduced => Butyryl-ACP (n-C4:0ACP) + Nicotinamide adenine dinucleotide phosphate  (cytoplasm)
   Genes: fabI

120. 3-oxoacyl-[acyl-carrier-protein] synthase (n-C6:0), EC 2.3.1.86
   Butyryl-ACP (n-C4:0ACP) + H+ + Malonyl-[acyl-carrier protein] => 3-Oxohexanoyl-[acyl-carrier protein] + acyl carrier protein + CO2  (cytoplasm)
   Genes: fabF or fabB

121. 3-oxoacyl-[acyl-carrier-protein] reductase (n-C6:0), EC 1.1.1.100, 2.3.1.-, 2.3.1.85
   3-Oxohexanoyl-[acyl-carrier protein] + H+ + Nicotinamide adenine dinucleotide phosphate - reduced <=> (R)-3-Hydroxyhexanoyl-[acyl-carrier protein] + Nicotinamide adenine dinucleotide phosphate  (cytoplasm)
   Genes: fabG

122. 3-hydroxyacyl-[acyl-carrier-protein] dehydratase (n-C6:0), EC 2.3.1.-, 2.3.1.85, 2.3.1.86
   (R)-3-Hydroxyhexanoyl-[acyl-carrier protein] => H2O + trans-Hex-2-enoyl-[acyl-carrier protein]  (cytoplasm)
   Genes: fabA or fabZ

123. enoyl-[acyl-carrier-protein] reductase (NADPH) (n-C6:0), EC 2.3.1.86
   H+ + Nicotinamide adenine dinucleotide phosphate - reduced + trans-Hex-2-enoyl-[acyl-carrier protein] => Nicotinamide adenine dinucleotide phosphate + Hexanoyl-ACP (n-C6:0ACP)  (cytoplasm)
   Genes: fabI

124. 3-oxoacyl-[acyl-carrier-protein] synthase (n-C8:0), EC 2.3.1.86
   H+ + Hexanoyl-ACP (n-C6:0ACP) + Malonyl-[acyl-carrier protein] => 3-Oxooctanoyl-[acyl-carrier protein] + acyl carrier protein + CO2  (cytoplasm)
   Genes: fabB or fabF

125. 3-oxoacyl-[acyl-carrier-protein] reductase (n-C8:0), EC 1.1.1.100, 2.3.1.-, 2.3.1.85
   3-Oxooctanoyl-[acyl-carrier protein] + H+ + Nicotinamide adenine dinucleotide phosphate - reduced <=> (R)-3-Hydroxyoctanoyl-[acyl-carrier protein] + Nicotinamide adenine dinucleotide phosphate  (cytoplasm)
   Genes: fabG

126. 3-hydroxyacyl-[acyl-carrier-protein] dehydratase (n-C8:0), EC 2.3.1.-, 2.3.1.85, 2.3.1.86
   (R)-3-Hydroxyoctanoyl-[acyl-carrier protein] => H2O + trans-Oct-2-enoyl-[acyl-carrier protein]  (cytoplasm)
   Genes: fabA or fabZ

127. enoyl-[acyl-carrier-protein] reductase (NADPH) (n-C8:0), EC 2.3.1.86
   H+ + Nicotinamide adenine dinucleotide phosphate - reduced + trans-Oct-2-enoyl-[acyl-carrier protein] => Nicotinamide adenine dinucleotide phosphate + Octanoyl-ACP (n-C8:0ACP)  (cytoplasm)
   Genes: fabI

128. enoyl-[acyl-carrier-protein] reductase (NADH) (n-C8:0), EC 2.3.1.-
   H+ + Nicotinamide adenine dinucleotide - reduced + trans-Oct-2-enoyl-[acyl-carrier protein] => Nicotinamide adenine dinucleotide + Octanoyl-ACP (n-C8:0ACP)  (cytoplasm)
   Genes: fabI

129. enoyl-[acyl-carrier-protein] reductase (NADH) (n-C6:0), EC 2.3.1.-
   H+ + Nicotinamide adenine dinucleotide - reduced + trans-Hex-2-enoyl-[acyl-carrier protein] => Nicotinamide adenine dinucleotide + Hexanoyl-ACP (n-C6:0ACP)  (cytoplasm)
   Genes: fabI

130. enoyl-[acyl-carrier-protein] reductase (NADH) (n-C4:0), EC 2.3.1.-
   But-2-enoyl-[acyl-carrier protein] + H+ + Nicotinamide adenine dinucleotide - reduced => Butyryl-ACP (n-C4:0ACP) + Nicotinamide adenine dinucleotide  (cytoplasm)
   Genes: fabI

131. 5-keto-4-deoxyuronate isomerase
   4-Deoxy-L-threo-5-hexosulose uronate => 2,5-Diketo-3-deoxy-D-gluconate  (cytoplasm)
   Genes: kduI

132. ?-D-xyloside xylohydrolase
   H2O + isoprimeverose => D-Glucose + D-Xylose  (cytoplasm)
   Genes: yicI

133. GDP-4-oxo-L-fucose reductase, EC 1.1.1.271
   H+ + Nicotinamide adenine dinucleotide phosphate - reduced + GDP-4-oxo-L-fucose => GDP-L-fucose + Nicotinamide adenine dinucleotide phosphate  (cytoplasm)
   Genes: fcl

134. GDP-D-mannose dehydratase, EC 4.2.1.47
   GDP-D-mannose => H2O + GDP-4-dehydro-6-deoxy-D-mannose  (cytoplasm)
   Genes: gmd

135. GDP-4-dehydro-6-deoxy-D-mannose epimerase, EC 5
   GDP-4-dehydro-6-deoxy-D-mannose => GDP-4-oxo-L-fucose  (cytoplasm)
   Genes: fcl

136. mannose-1-phosphate guanylyltransferase (GDP), EC 2.7.7.22
   H+ + GDP + D-Mannose 1-phosphate => Phosphate + GDP-D-mannose  (cytoplasm)
   Genes: cpsB

137. GDP-mannose mannosyl hydrolase
   H2O + GDP-D-mannose => H+ + D-Mannose + GDP  (cytoplasm)
   Genes: gmm

138. GDP-mannose phyrophosphatase, EC 3.6.1.-, 3.6.1.21
   H2O + GDP-D-mannose => 2 H+ + GMP + D-Mannose 1-phosphate  (cytoplasm)
   Genes: nudK

Subsystem: Cell Envelope Biosynthesis